Pathway: Arabinogalactan biosynthesis - Mycobacterium - Mycobacterium tuberculosis HKBS1
KEGG pathway mtq00572
Organism: Mycobacterium tuberculosis HKBS1 (Prokaryotes > Bacteria > Actinomycetota > Mycobacterium)
Projected from a reference pathway through KEGG orthologs, so not all of it need apply to this organism.
Class: Metabolism > Glycan biosynthesis and metabolism

Just like lipoarabinomannan (map00571), arabinogalactan (AG) is a major heteropolysaccharide found on the mycobacterium cell wall. AG consists of a linear galactan chain of galactofuranosyl (Galf) residues covalently connected to peptidoglycan (PG), with branches of three similar arabinan chains comprising arabinofuranosyl (Araf) residues. The non-reducing ends of arabinans are often covalently attached to the long fatty acids of mycolic acids. Thus, the covalently linked network of PG and mycolylated AG, termed the mycolyl-arabinogalactan-peptidoglycan (mAGP) complex, forms an exceptionally robust cell wall and provides a permeability barrier to antibiotics.

## Galactofuranan biosynthesis, decaprenyl phosphate + UDP-GlcNAc (+ dTDP-Rha/UDP-Galf) => GL-5 (module M00888, complete in this genome)
(1) Decaprenol phosphate + UDP-N-acetyl-D-glucosamine => GlcNAc-pyrophosphoryldecaprenol. UDP-N-acetyl-D-glucosamine + Decaprenol phosphate <=> UMP + GlcNAc-pyrophosphoryldecaprenol (R12075, EC 2.7.8.35). Catalysed by UDP-GlcNAc:undecaprenyl-phosphate/decaprenyl-phosphate GlcNAc-1-phosphate transferase: rfe (HKBS1_1387).
(2) GlcNAc-pyrophosphoryldecaprenol + dTDP-L-rhamnose => Rhamnosyl-N-acetyl-glucosaminyl-decaprenyl diphosphate. dTDP-L-rhamnose + GlcNAc-pyrophosphoryldecaprenol <=> dTDP + Rhamnosyl-N-acetyl-glucosaminyl-decaprenyl diphosphate (R12077, EC 2.4.1.289). Catalysed by N-acetylglucosaminyl-diphospho-decaprenol L-rhamnosyltransferase: wbbL1 (HKBS1_3453).
(3) Rhamnosyl-N-acetyl-glucosaminyl-decaprenyl diphosphate + UDP-alpha-D-galactofuranose => Glycolipid 3. UDP-alpha-D-galactofuranose + Rhamnosyl-N-acetyl-glucosaminyl-decaprenyl diphosphate <=> UDP + Glycolipid 3 (R12078, EC 2.4.1.287). Catalysed by rhamnopyranosyl-N-acetylglucosaminyl-diphospho-decaprenol beta-1,3/1,4-galactofuranosyltransferase: HKBS1_4006.
(4) Glycolipid 3 => Glycolipid 4. UDP-alpha-D-galactofuranose + Glycolipid 3 <=> UDP + Glycolipid 4 (R12079, EC 2.4.1.287). Catalysed by rhamnopyranosyl-N-acetylglucosaminyl-diphospho-decaprenol beta-1,3/1,4-galactofuranosyltransferase: HKBS1_4006.
(5) Glycolipid 4 => Glycolipid 5. UDP-alpha-D-galactofuranose + Glycolipid 4 <=> UDP + Glycolipid 5 (R12080, EC 2.4.1.288). Catalysed by galactofuranosylgalactofuranosylrhamnosyl-N-acetylglucosaminyl-diphospho-decaprenol beta-1,5/1,6-galactofuranosyltransferase: glfT (HKBS1_4033).

## Further reactions
  AGP + Trehalose monomycolate => mAGP. Trehalose monomycolate + AGP <=> alpha,alpha-Trehalose + mAGP (R13278, EC 2.3.1.-). Catalysed by diacylglycerol O-acyltransferase / trehalose O-mycolyltransferase / mycolyltransferase Ag85: fbpC (HKBS1_0139), fbpB (HKBS1_1979), fbpA (HKBS1_4029).

## Other genes on the map
  HKBS1_4017: putative transmembrane protein [K13686; EC 2.4.2.46]
  HKBS1_4030: putative transmembrane protein [K13687; EC 2.4.2.-]
  HKBS1_2823: putative integral membrane protein [K16647; EC 2.4.2.47]
  embA (HKBS1_4019): arabinosyl transferase A [K11385; EC 2.4.2.-]
  embB (HKBS1_4020): arabinosyl transferase B [K11386; EC 2.4.2.-]
  HKBS1_0252: hypothetical protein [K16648; EC 2.4.2.-]
  HKBS1_3455: hypothetical protein [K27775]
  HKBS1_4003: putative alanine and leucine rich transmembrane protein [K22902]

## Compounds on the reference map, across all species
Arabinogalactan; Decaprenol phosphate; dTDP-L-rhamnose; Crosslinked peptidoglycan; AGP; Mycobacterial trehalose monomycolate; Trehalose monomycolate; mAGP; UDP-N-acetyl-D-glucosamine; GlcNAc-pyrophosphoryldecaprenol; Rhamnosyl-N-acetyl-glucosaminyl-decaprenyl diphosphate; Glycolipid 3; Glycolipid 4; Glycolipid 5; C50-P-P-GlcNAc-Rha-linked galactan polymer; (Araf)1 (Galf)12 (GlcNAc)1 (LRha)1 (PP-C50)1; UDP-alpha-D-galactofuranose

## Modules complete in this genome
  Galactofuranan biosynthesis, decaprenyl phosphate + UDP-GlcNAc (+ dTDP-Rha/UDP-Galf) => GL-5 (M00888)

## Related pathways
  Mycolic acid biosynthesis; Amino sugar and nucleotide sugar metabolism; Polyketide sugar unit biosynthesis; Peptidoglycan biosynthesis
